Vibrio natriegens (jmcamza/biotech-strains-gems): Glycolysis / Gluconeogenesis
Organism: Vibrio natriegens
24 reactions and 35 genes.
The model file names no subsystems; reactions are grouped by the subsystem or pathway that their identifiers have in BiGG, VMH, KEGG or MetaCyc, so a group may be only a fragment of its pathway.

1. Alcohol dehydrogenase (ethanol, NADP) (ALCD2y), EC 1.1.1.1, 1.1.1.184, 1.1.1.2
   Ethanol + Nicotinamide adenine dinucleotide phosphate <-> Acetaldehyde + H+ + Nicotinamide adenine dinucleotide phosphate - reduced  (cytosol)
   Genes: WP_065301310.1 or WP_065303895.1

2. Enolase (ENO), EC 4.2.1.11
   D-Glycerate 2-phosphate <-> H2O + Phosphoenolpyruvate  (cytosol)
   Genes: WP_014232985.1

3. Pyruvate kinase (PYK), EC 2.7.1.40
   ADP + H+ + Phosphoenolpyruvate -> ATP + Pyruvate  (cytosol)
   Genes: WP_014230734.1 or WP_014232490.1 or WP_065297075.1

4. L-lactate dehydrogenase (LDH_L), EC 1.1.1.27
   L-Lactate + Nicotinamide adenine dinucleotide <-> H+ + Nicotinamide adenine dinucleotide - reduced + Pyruvate  (cytosol)
   Genes: WP_065303226.1

5. Pyruvate dehydrogenase (PDH), EC 2.3.1.12
   Coenzyme A + Nicotinamide adenine dinucleotide + Pyruvate -> Acetyl-CoA + CO2 + Nicotinamide adenine dinucleotide - reduced  (cytosol)
   Genes: WP_014232944.1 and WP_014232946.1 and WP_065302860.1

6. Pyruvate-ferredoxin oxidoreductase (POR_syn), EC 1.2.7.1, 1.2.7.11
   Coenzyme A + Pyruvate + 2 Oxidized ferredoxin -> Acetyl-CoA + CO2 + H+ + 2 Reduced ferredoxin  (cytosol)

7. Phosphoenolpyruvate synthase (PPS), EC 2.7.9.2
   ATP + H2O + Pyruvate -> AMP + 2 H+ + Phosphoenolpyruvate + Phosphate  (cytosol)
   Genes: WP_020334436.1 or WP_065303670.1

8. Phosphoglycerate mutase (PGM), EC 5.4.2.12
   D-Glycerate 2-phosphate <-> 3-Phospho-D-glycerate  (cytosol)
   Genes: WP_014233217.1 or WP_020334227.1

9. Phosphoglycerate kinase (PGK), EC 2.7.2.3
   3-Phospho-D-glycerate + ATP <-> 3-Phospho-D-glyceroyl phosphate + ADP  (cytosol)
   Genes: WP_014233019.1

10. Glyceraldehyde-3-phosphate dehydrogenase (GAPD), EC 1.2.1.59
   Glyceraldehyde 3-phosphate + Nicotinamide adenine dinucleotide + Phosphate <-> 3-Phospho-D-glyceroyl phosphate + H+ + Nicotinamide adenine dinucleotide - reduced  (cytosol)
   Genes: WP_014232584.1 or WP_065303006.1 or WP_065303341.1

11. Glyceraldehyde-3-phosphate dehydrogenase (NAD(P)+) (phosphorylating) (GAPDi_nadp), EC 1.2.1.59
   3-Phospho-D-glyceroyl phosphate + H+ + Nicotinamide adenine dinucleotide phosphate - reduced -> Glyceraldehyde 3-phosphate + Nicotinamide adenine dinucleotide phosphate + Phosphate  (cytosol)
   Genes: WP_065303006.1

12. Fructose-bisphosphate aldolase (FBA), EC 4.1.2.13
   D-Fructose 1,6-bisphosphate <-> Dihydroxyacetone phosphate + Glyceraldehyde 3-phosphate  (cytosol)
   Genes: WP_014233018.1

13. Triose-phosphate isomerase (TPI), EC 5.3.1.1
   Dihydroxyacetone phosphate <-> Glyceraldehyde 3-phosphate  (cytosol)
   Genes: WP_065296271.1

14. Fructose-bisphosphatase (FBP), EC 3.1.3.11
   D-Fructose 1,6-bisphosphate + H2O -> D-Fructose 6-phosphate + Phosphate  (cytosol)
   Genes: WP_020335825.1 or WP_024372772.1

15. Phosphofructokinase (PFK), EC 2.7.1.11
   ATP + D-Fructose 6-phosphate -> ADP + D-Fructose 1,6-bisphosphate + H+  (cytosol)
   Genes: WP_014233238.1

16. Glucose-6-phosphate isomerase (PGI), EC 5.3.1.9
   D-Glucose 6-phosphate <-> D-Fructose 6-phosphate  (cytosol)
   Genes: WP_020334604.1

17. Glucose-6-phosphate phosphatase (G6PP), EC 3.1.3.9
   D-Glucose 6-phosphate + H2O -> D-Glucose + Phosphate  (cytosol)
   Genes: WP_065303197.1

18. Hexokinase (D-glucose:ATP) (HEX1), EC 2.7.1.2
   ATP + D-Glucose -> ADP + D-Glucose 6-phosphate + H+  (cytosol)
   Genes: WP_014232474.1 or WP_020333369.1 or WP_065303827.1

19. 1,4-alpha-glucan branching enzyme (glycogen -> bglycogen) (GLBRAN2), EC 2.4.1.18
   Glycogen -> Branching glycogen  (cytosol)
   Genes: WP_081281080.1

20. Glycogen phosphorylase (GLCP2), EC 2.4.1.1
   Branching glycogen + Phosphate -> D-Glucose 1-phosphate  (cytosol)
   Genes: WP_065300531.1

21. Glucose-1-phosphate adenylyltransferase (GLGC), EC 2.7.7.27
   ATP + D-Glucose 1-phosphate + H+ -> ADPglucose + Diphosphate  (cytosol)
   Genes: WP_014231328.1 or WP_065302754.1

22. Glycogen synthase (ADPGlc) (GLCS1), EC 2.4.1.21
   ADPglucose -> ADP + Glycogen + H+  (cytosol)
   Genes: WP_065301884.1 or WP_065302155.1

23. Glycogen phosphorylase (GLCP)
   Glycogen + Phosphate -> D-Glucose 1-phosphate  (cytosol)
   Genes: WP_065300531.1 or WP_081281080.1

24. Glycogen debranching enzyme (bglycogen -> glycogen) (GLDBRAN2), EC 2.4.1.18
   Branching glycogen -> Glycogen  (cytosol)
   Genes: WP_065303121.1

Genes: WP_065301310.1, WP_065303895.1, WP_014232985.1, WP_014233018.1, WP_020335825.1, WP_024372772.1, WP_065303197.1, WP_014232584.1, WP_065303006.1, WP_065303341.1, WP_081281080.1, WP_065300531.1, WP_065301884.1, WP_065302155.1, WP_065303121.1, WP_014231328.1, WP_065302754.1, WP_014232474.1, WP_020333369.1, WP_065303827.1, WP_065303226.1, WP_014232944.1, WP_014232946.1, WP_065302860.1, WP_014233238.1, WP_020334604.1, WP_014233019.1, WP_014233217.1, WP_020334227.1, WP_020334436.1, WP_065303670.1, WP_014230734.1, WP_014232490.1, WP_065297075.1, WP_065296271.1